Transport reactions in Homo sapiens (part 10 of 22)
Subsystem of blankName (saracardoso/Metabolic_Models), a genome-scale metabolic model of Homo sapiens. It holds 4034 reactions and 586 genes.

- 5beta-cholestan-3alpha,7alpha,24(S)-triol [cytosol] → 5beta-cholestan-3alpha,7alpha,24(S)-triol [mitochondria]. MAR01745, no gene assigned. PMID 12543708. MetaNetX MNXR125302. Closed in the default model.
- tetraHCA [mitochondria] → tetraHCA [cytosol]. MAR01752, no gene assigned. PMID 12543708. MetaNetX MNXR125303. Closed in the default model.
- 3,7,24THCA [mitochondria] → 3,7,24THCA [cytosol]. MAR01753, no gene assigned. PMID 12543708. MetaNetX MNXR125308. Closed in the default model.
- 25(R)TetraHCA-CoA [cytosol] → 25(R)TetraHCA-CoA [peroxisome]. MAR01758, no gene assigned. PMID 12543708. MetaNetX MNXR125305. Closed in the default model.
- 3,7,24THCA-CoA [cytosol] → 3,7,24THCA-CoA [peroxisome]. MAR01759, no gene assigned. PMID 12543708. MetaNetX MNXR125304. Closed in the default model.
- 27-hydroxycholesterol [cytosol] → 27-hydroxycholesterol [mitochondria]. MAR01764, no gene assigned. Closed in the default model.
- 5beta-cholestane-3alpha,7alpha,12alpha,26-tetrol [cytosol] → 5beta-cholestane-3alpha,7alpha,12alpha,26-tetrol [mitochondria]. MAR01772, no gene assigned. PMID 12543708. MetaNetX MNXR125311. Closed in the default model.
- 5beta-cholestane-3alpha,7alpha,26-triol [cytosol] → 5beta-cholestane-3alpha,7alpha,26-triol [mitochondria]. MAR01774, no gene assigned. PMID 12543708. MetaNetX MNXR105426, MNXR125310. Closed in the default model.
- chenodiol [cytosol] → chenodiol [endoplasmic reticulum]. MAR01854, no gene assigned. PMID 15975683. MetaNetX MNXR105415. Closed in the default model.
- 2 ATP [peroxisome] + 2 H2O [peroxisome] + taurocholate [peroxisome] → 2 ADP [peroxisome] + 2 H+ [peroxisome] + 2 Pi [peroxisome] + taurocholate [extracellular]. MAR01857, no gene assigned. PMID 12663868, 14716480, 15209530, 15297262, 1599411, 17416343, 9068608. MetaNetX MNXR104744.
- Na+ [extracellular] + taurocholate [extracellular] → Na+ [cytosol] + taurocholate [cytosol]. MAR01855, encoded by SLC10A1. PMID 6469982. Closed in the default model.
- taurocholate [extracellular] → taurocholate [cytosol]. Bile Acid Intracellular Transport (EC 6.2.1.5), no gene assigned. MetaNetX MNXR104745. Closed in the default model.
- ATP [cytosol] + H2O [cytosol] + taurocholate [extracellular] → ADP [cytosol] + H+ [cytosol] + Pi [cytosol] + taurocholate [cytosol]. Bile Acid Transport by ABCa8, encoded by ABCA8. Rhea 65965, 65964. Closed in the default model.
- 2 ATP [peroxisome] + 2 H2O [peroxisome] + taurochenodeoxycholate [peroxisome] → 2 ADP [peroxisome] + 2 H+ [peroxisome] + 2 Pi [peroxisome] + taurochenodeoxycholate [extracellular]. MAR01861, no gene assigned. PMID 15297262, 17416343. MetaNetX MNXR105431.
- taurochenodeoxycholate [extracellular] → taurochenodeoxycholate [cytosol]. Bile Acid Intracellular Transport (EC 4.2.1.17), no gene assigned. MetaNetX MNXR104750. Closed in the default model.
- NADH [mitochondria] + NADP+ [mitochondria] + H+ [inner mitochondria] → H+ [mitochondria] + NAD+ [mitochondria] + NADPH [mitochondria]. MAR04271 (EC 1.6.1.1, 1.6.1.2), encoded by NNT. PMID 10216162, 12223207. Rhea 47994, 47992; KEGG R00112; MetaNetX MNXR101898, MNXR104804.
- 1-acylglycerol-chylomicron pool [extracellular] → 1-acylglycerol-chylomicron pool [cytosol]. MAR00004, no gene assigned. Closed in the default model.
- NEFA blood pool in → 0.0048 (10Z)-heptadecenoic acid + 0.0016 (11Z,14Z)-eicosadienoic acid + 0.0016 (11Z,14Z,17Z)-eicosatrienoic acid + 0.0001 (13Z)-eicosenoic acid + 0.0001 (13Z)-octadecenoic acid + 0.0001 (13Z,16Z)-docosadienoic acid + 0.0001 (4Z,7Z,10Z,13Z,16Z)-DPA + 0.0001 (6Z,9Z)-octadecadienoic acid + 0.0001 (6Z,9Z,12Z,15Z,18Z)-TPA + 0.0001 (6Z,9Z,12Z,15Z,18Z,21Z)-THA + 0.0001 (7Z)-octadecenoic acid + 0.0001 (7Z)-tetradecenoic acid + 0.0001 (9E)-tetradecenoic acid + 0.0001 (9Z,12Z,15Z,18Z)-TTA + 0.0001 (9Z,12Z,15Z,18Z,21Z)-TPA + 0.0001 10,13,16,19-docosatetraenoic acid + 0.0001 10,13,16-docosatriynoic acid + 0.0001 12,15,18,21-tetracosatetraenoic acid + 0.0001 13,16,19-docosatrienoic acid + 0.0001 7-palmitoleic acid + 0.0001 8,11-eicosadienoic acid + 0.0001 9-eicosenoic acid + 0.0001 9-heptadecylenic acid + 0.0017 adrenic acid + 0.0137 arachidonate + 0.0007 behenic acid + 0.0005 cerotic acid + 0.0001 cis-cetoleic acid + 0.0002 cis-erucic acid + 0.0001 cis-gondoic acid + 0.0001 cis-vaccenic acid + 0.0046 DHA + 0.0025 dihomo-gamma-linolenate + 0.0019 DPA + 0.0011 eicosanoate + 0.0001 elaidate + 0.002 EPA + 0.0048 gamma-linolenate + 0.0001 henicosanoic acid + 0.0034 lauric acid + 0.0012 lignocerate + 0.071 linoleate + 0.0005 linolenate + 0.0056 margaric acid + 0.0005 mead acid + 0.0283 myristic acid + 0.0003 nervonic acid + 0.0001 nonadecylic acid + 0.3746 oleate + 0.0001 omega-3-arachidonic acid + 0.2949 palmitate + 0.0686 palmitolate + 0.003 pentadecylic acid + 0.0001 physeteric acid + 0.1031 stearate + 0.0001 stearidonic acid + 0.0002 tricosanoic acid + 0.0001 tridecylic acid + 0.0001 ximenic acid in the extracellular. MAR00015, no gene assigned. Closed in the default model.
- (10Z)-heptadecenoic acid [extracellular] → (10Z)-heptadecenoic acid [cytosol]. MAR00240, encoded by SLC27A6 or FABP3 or SLC27A1 or CD36 or SLC27A3 or FABP2 or FABP1 or FABP7 or FABP5 or SLC27A4 or FABP6 or FABP4 or FABP12 or FABP9. Closed in the default model.
- (10Z)-heptadecenoic acid [cytosol] + ATP [cytosol] + H2O [cytosol] → (10Z)-heptadecenoic acid [extracellular] + ADP [cytosol] + H+ [cytosol] + Pi [cytosol]. MAR00243, encoded by ABCA1.
- (11Z,14Z)-eicosadienoic acid [extracellular] → (11Z,14Z)-eicosadienoic acid [cytosol]. MAR00428, encoded by SLC27A6 or FABP3 or SLC27A1 or CD36 or SLC27A3 or FABP2 or FABP1 or FABP7 or FABP5 or SLC27A4 or FABP6 or FABP4 or FABP12 or FABP9.
- (11Z,14Z)-eicosadienoic acid [cytosol] + ATP [cytosol] + H2O [cytosol] → (11Z,14Z)-eicosadienoic acid [extracellular] + ADP [cytosol] + H+ [cytosol] + Pi [cytosol]. MAR00431, encoded by ABCA1. Closed in the default model.
- (11Z,14Z,17Z)-eicosatrienoic acid [extracellular] → (11Z,14Z,17Z)-eicosatrienoic acid [cytosol]. MAR00380, encoded by SLC27A6 or FABP3 or SLC27A1 or CD36 or SLC27A3 or FABP2 or FABP1 or FABP7 or FABP5 or SLC27A4 or FABP6 or FABP4 or FABP12 or FABP9.
- (11Z,14Z,17Z)-eicosatrienoic acid [cytosol] + ATP [cytosol] + H2O [cytosol] → (11Z,14Z,17Z)-eicosatrienoic acid [extracellular] + ADP [cytosol] + H+ [cytosol] + Pi [cytosol]. MAR00383, encoded by ABCA1. Closed in the default model.
- (13Z)-eicosenoic acid [extracellular] → (13Z)-eicosenoic acid [cytosol]. MAR00288, encoded by SLC27A6 or FABP3 or SLC27A1 or CD36 or SLC27A3 or FABP2 or FABP1 or FABP7 or FABP5 or SLC27A4 or FABP6 or FABP4 or FABP12 or FABP9.
- (13Z)-eicosenoic acid [cytosol] + ATP [cytosol] + H2O [cytosol] → (13Z)-eicosenoic acid [extracellular] + ADP [cytosol] + H+ [cytosol] + Pi [cytosol]. MAR00291, encoded by ABCA1. Closed in the default model.
- (13Z)-octadecenoic acid [extracellular] → (13Z)-octadecenoic acid [cytosol]. MAR00254, encoded by SLC27A6 or FABP3 or SLC27A1 or CD36 or SLC27A3 or FABP2 or FABP1 or FABP7 or FABP5 or SLC27A4 or FABP6 or FABP4 or FABP12 or FABP9. Closed in the default model.
- (13Z)-octadecenoic acid [cytosol] + ATP [cytosol] + H2O [cytosol] → (13Z)-octadecenoic acid [extracellular] + ADP [cytosol] + H+ [cytosol] + Pi [cytosol]. MAR00257, encoded by ABCA1. Closed in the default model.
- (13Z,16Z)-docosadienoic acid [extracellular] → (13Z,16Z)-docosadienoic acid [cytosol]. MAR00432, encoded by SLC27A6 or FABP3 or SLC27A1 or CD36 or SLC27A3 or FABP2 or FABP1 or FABP7 or FABP5 or SLC27A4 or FABP6 or FABP4 or FABP12 or FABP9.
- (13Z,16Z)-docosadienoic acid [cytosol] + ATP [cytosol] + H2O [cytosol] → (13Z,16Z)-docosadienoic acid [extracellular] + ADP [cytosol] + H+ [cytosol] + Pi [cytosol]. MAR00435, encoded by ABCA1. Closed in the default model.
- (4Z,7Z,10Z,13Z,16Z)-DPA [extracellular] → (4Z,7Z,10Z,13Z,16Z)-DPA [cytosol]. MAR00424, encoded by SLC27A6 or FABP3 or SLC27A1 or CD36 or SLC27A3 or FABP2 or FABP1 or FABP7 or FABP5 or SLC27A4 or FABP6 or FABP4 or FABP12 or FABP9. Closed in the default model.
- (4Z,7Z,10Z,13Z,16Z)-DPA [cytosol] + ATP [cytosol] + H2O [cytosol] → (4Z,7Z,10Z,13Z,16Z)-DPA [extracellular] + ADP [cytosol] + H+ [cytosol] + Pi [cytosol]. MAR00427, encoded by ABCA1. Closed in the default model.
- (6Z,9Z)-octadecadienoic acid [extracellular] → (6Z,9Z)-octadecadienoic acid [cytosol]. MAR00274, encoded by SLC27A6 or FABP3 or SLC27A1 or CD36 or SLC27A3 or FABP2 or FABP1 or FABP7 or FABP5 or SLC27A4 or FABP6 or FABP4 or FABP12 or FABP9. Closed in the default model.
- (6Z,9Z)-octadecadienoic acid [cytosol] + ATP [cytosol] + H2O [cytosol] → (6Z,9Z)-octadecadienoic acid [extracellular] + ADP [cytosol] + H+ [cytosol] + Pi [cytosol]. MAR00277, encoded by ABCA1. Closed in the default model.
- (6Z,9Z,12Z,15Z,18Z)-TPA [extracellular] → (6Z,9Z,12Z,15Z,18Z)-TPA [cytosol]. MAR00420, encoded by SLC27A6 or FABP3 or SLC27A1 or CD36 or SLC27A3 or FABP2 or FABP1 or FABP7 or FABP5 or SLC27A4 or FABP6 or FABP4 or FABP12 or FABP9. Closed in the default model.
- (6Z,9Z,12Z,15Z,18Z)-TPA [cytosol] + ATP [cytosol] + H2O [cytosol] → (6Z,9Z,12Z,15Z,18Z)-TPA [extracellular] + ADP [cytosol] + H+ [cytosol] + Pi [cytosol]. MAR00423, encoded by ABCA1. Closed in the default model.
- (6Z,9Z,12Z,15Z,18Z,21Z)-THA [extracellular] → (6Z,9Z,12Z,15Z,18Z,21Z)-THA [cytosol]. MAR00372, encoded by SLC27A6 or FABP3 or SLC27A1 or CD36 or SLC27A3 or FABP2 or FABP1 or FABP7 or FABP5 or SLC27A4 or FABP6 or FABP4 or FABP12 or FABP9. Closed in the default model.
- (6Z,9Z,12Z,15Z,18Z,21Z)-THA [cytosol] + ATP [cytosol] + H2O [cytosol] → (6Z,9Z,12Z,15Z,18Z,21Z)-THA [extracellular] + ADP [cytosol] + H+ [cytosol] + Pi [cytosol]. MAR00375, encoded by ABCA1. Closed in the default model.
- (7Z)-octadecenoic acid [extracellular] → (7Z)-octadecenoic acid [cytosol]. MAR00270, encoded by SLC27A6 or FABP3 or SLC27A1 or CD36 or SLC27A3 or FABP2 or FABP1 or FABP7 or FABP5 or SLC27A4 or FABP6 or FABP4 or FABP12 or FABP9. Closed in the default model.
- (7Z)-octadecenoic acid [cytosol] + ATP [cytosol] + H2O [cytosol] → (7Z)-octadecenoic acid [extracellular] + ADP [cytosol] + H+ [cytosol] + Pi [cytosol]. MAR00273, encoded by ABCA1. Closed in the default model.
- (7Z)-tetradecenoic acid [extracellular] → (7Z)-tetradecenoic acid [cytosol]. MAR00203, encoded by SLC27A6 or FABP3 or SLC27A1 or CD36 or SLC27A3 or FABP2 or FABP1 or FABP7 or FABP5 or SLC27A4 or FABP6 or FABP4 or FABP12 or FABP9. Closed in the default model.
- (7Z)-tetradecenoic acid [cytosol] + ATP [cytosol] + H2O [cytosol] → (7Z)-tetradecenoic acid [extracellular] + ADP [cytosol] + H+ [cytosol] + Pi [cytosol]. MAR00207, encoded by ABCA1. Closed in the default model.
- (9E)-tetradecenoic acid [extracellular] → (9E)-tetradecenoic acid [cytosol]. MAR00199, encoded by SLC27A6 or FABP3 or SLC27A1 or CD36 or SLC27A3 or FABP2 or FABP1 or FABP7 or FABP5 or SLC27A4 or FABP6 or FABP4 or FABP12 or FABP9. Closed in the default model.
- (9E)-tetradecenoic acid [cytosol] + ATP [cytosol] + H2O [cytosol] → (9E)-tetradecenoic acid [extracellular] + ADP [cytosol] + H+ [cytosol] + Pi [cytosol]. MAR00202, encoded by ABCA1. Closed in the default model.
- (9Z,12Z,15Z,18Z)-TTA [extracellular] → (9Z,12Z,15Z,18Z)-TTA [cytosol]. MAR00416, encoded by SLC27A6 or FABP3 or SLC27A1 or CD36 or SLC27A3 or FABP2 or FABP1 or FABP7 or FABP5 or SLC27A4 or FABP6 or FABP4 or FABP12 or FABP9.
- (9Z,12Z,15Z,18Z)-TTA [cytosol] + ATP [cytosol] + H2O [cytosol] → (9Z,12Z,15Z,18Z)-TTA [extracellular] + ADP [cytosol] + H+ [cytosol] + Pi [cytosol]. MAR00419, encoded by ABCA1. Closed in the default model.
- (9Z,12Z,15Z,18Z,21Z)-TPA [extracellular] → (9Z,12Z,15Z,18Z,21Z)-TPA [cytosol]. MAR00368, encoded by SLC27A6 or FABP3 or SLC27A1 or CD36 or SLC27A3 or FABP2 or FABP1 or FABP7 or FABP5 or SLC27A4 or FABP6 or FABP4 or FABP12 or FABP9.
- (9Z,12Z,15Z,18Z,21Z)-TPA [cytosol] + ATP [cytosol] + H2O [cytosol] → (9Z,12Z,15Z,18Z,21Z)-TPA [extracellular] + ADP [cytosol] + H+ [cytosol] + Pi [cytosol]. MAR00371, encoded by ABCA1. Closed in the default model.
- 10,13,16,19-docosatetraenoic acid [extracellular] → 10,13,16,19-docosatetraenoic acid [cytosol]. MAR00388, encoded by SLC27A6 or FABP3 or SLC27A1 or CD36 or SLC27A3 or FABP2 or FABP1 or FABP7 or FABP5 or SLC27A4 or FABP6 or FABP4 or FABP12 or FABP9.
- 10,13,16,19-docosatetraenoic acid [cytosol] + ATP [cytosol] + H2O [cytosol] → 10,13,16,19-docosatetraenoic acid [extracellular] + ADP [cytosol] + H+ [cytosol] + Pi [cytosol]. MAR00391, encoded by ABCA1. Closed in the default model.
- 10,13,16-docosatriynoic acid [extracellular] → 10,13,16-docosatriynoic acid [cytosol]. MAR00436, encoded by SLC27A6 or FABP3 or SLC27A1 or CD36 or SLC27A3 or FABP2 or FABP1 or FABP7 or FABP5 or SLC27A4 or FABP6 or FABP4 or FABP12 or FABP9.
- 10,13,16-docosatriynoic acid [cytosol] + ATP [cytosol] + H2O [cytosol] → 10,13,16-docosatriynoic acid [extracellular] + ADP [cytosol] + H+ [cytosol] + Pi [cytosol]. MAR00439, encoded by ABCA1. Closed in the default model.
- 12,15,18,21-tetracosatetraenoic acid [extracellular] → 12,15,18,21-tetracosatetraenoic acid [cytosol]. MAR00392, encoded by SLC27A6 or FABP3 or SLC27A1 or CD36 or SLC27A3 or FABP2 or FABP1 or FABP7 or FABP5 or SLC27A4 or FABP6 or FABP4 or FABP12 or FABP9.
- 12,15,18,21-tetracosatetraenoic acid [cytosol] + ATP [cytosol] + H2O [cytosol] → 12,15,18,21-tetracosatetraenoic acid [extracellular] + ADP [cytosol] + H+ [cytosol] + Pi [cytosol]. MAR00395, encoded by ABCA1. Closed in the default model.
- 13,16,19-docosatrienoic acid [extracellular] → 13,16,19-docosatrienoic acid [cytosol]. MAR00384, encoded by SLC27A6 or FABP3 or SLC27A1 or CD36 or SLC27A3 or FABP2 or FABP1 or FABP7 or FABP5 or SLC27A4 or FABP6 or FABP4 or FABP12 or FABP9.
- 13,16,19-docosatrienoic acid [cytosol] + ATP [cytosol] + H2O [cytosol] → 13,16,19-docosatrienoic acid [extracellular] + ADP [cytosol] + H+ [cytosol] + Pi [cytosol]. MAR00387, encoded by ABCA1. Closed in the default model.
- 7-palmitoleic acid [extracellular] → 7-palmitoleic acid [cytosol]. MAR00232, encoded by SLC27A6 or FABP3 or SLC27A1 or CD36 or SLC27A3 or FABP2 or FABP1 or FABP7 or FABP5 or SLC27A4 or FABP6 or FABP4 or FABP12 or FABP9. Closed in the default model.
- 7-palmitoleic acid [cytosol] + ATP [cytosol] + H2O [cytosol] → 7-palmitoleic acid [extracellular] + ADP [cytosol] + H+ [cytosol] + Pi [cytosol]. MAR00235, encoded by ABCA1. Closed in the default model.
- 8,11-eicosadienoic acid [extracellular] → 8,11-eicosadienoic acid [cytosol]. MAR00300, encoded by SLC27A6 or FABP3 or SLC27A1 or CD36 or SLC27A3 or FABP2 or FABP1 or FABP7 or FABP5 or SLC27A4 or FABP6 or FABP4 or FABP12 or FABP9. Closed in the default model.
- 8,11-eicosadienoic acid [cytosol] + ATP [cytosol] + H2O [cytosol] → 8,11-eicosadienoic acid [extracellular] + ADP [cytosol] + H+ [cytosol] + Pi [cytosol]. MAR00303, encoded by ABCA1. Closed in the default model.
- 9-eicosenoic acid [extracellular] → 9-eicosenoic acid [cytosol]. MAR00296, encoded by SLC27A6 or FABP3 or SLC27A1 or CD36 or SLC27A3 or FABP2 or FABP1 or FABP7 or FABP5 or SLC27A4 or FABP6 or FABP4 or FABP12 or FABP9.
- 9-eicosenoic acid [cytosol] + ATP [cytosol] + H2O [cytosol] → 9-eicosenoic acid [extracellular] + ADP [cytosol] + H+ [cytosol] + Pi [cytosol]. MAR00299, encoded by ABCA1. Closed in the default model.
- 9-heptadecylenic acid [extracellular] → 9-heptadecylenic acid [cytosol]. MAR00244, encoded by SLC27A6 or FABP3 or SLC27A1 or CD36 or SLC27A3 or FABP2 or FABP1 or FABP7 or FABP5 or SLC27A4 or FABP6 or FABP4 or FABP12 or FABP9. Closed in the default model.
- 9-heptadecylenic acid [cytosol] + ATP [cytosol] + H2O [cytosol] → 9-heptadecylenic acid [extracellular] + ADP [cytosol] + H+ [cytosol] + Pi [cytosol]. MAR00247, encoded by ABCA1. Closed in the default model.
- adrenic acid [extracellular] → adrenic acid [cytosol]. MAR00412, encoded by SLC27A6 or FABP3 or SLC27A1 or CD36 or SLC27A3 or FABP2 or FABP1 or FABP7 or FABP5 or SLC27A4 or FABP6 or FABP4 or FABP12 or FABP9.
- adrenic acid [cytosol] + ATP [cytosol] + H2O [cytosol] → ADP [cytosol] + adrenic acid [extracellular] + H+ [cytosol] + Pi [cytosol]. MAR00415, encoded by ABCA1. Closed in the default model.
- adrenic acid [extracellular] + Na+ [extracellular] → adrenic acid [cytosol] + Na+ [cytosol]. MAR08944 (EC 6.2.1.-), encoded by SLC27A6 or SLC27A1 or SLC27A3 or SLC27A4. MetaNetX MNXR99457. Closed in the default model.
- behenic acid [extracellular] → behenic acid [cytosol]. MAR00312, encoded by SLC27A6 or FABP3 or SLC27A1 or CD36 or SLC27A3 or FABP2 or FABP1 or FABP7 or FABP5 or SLC27A4 or FABP6 or FABP4 or FABP12 or FABP9.
- ATP [cytosol] + behenic acid [cytosol] + H2O [cytosol] → ADP [cytosol] + behenic acid [extracellular] + H+ [cytosol] + Pi [cytosol]. MAR00317, encoded by ABCA1. Closed in the default model.
- cerotic acid [extracellular] → cerotic acid [cytosol]. MAR00340, encoded by SLC27A6 or FABP3 or SLC27A1 or CD36 or SLC27A3 or FABP2 or FABP1 or FABP7 or FABP5 or SLC27A4 or FABP6 or FABP4 or FABP12 or FABP9.
- ATP [cytosol] + cerotic acid [cytosol] + H2O [cytosol] → ADP [cytosol] + cerotic acid [extracellular] + H+ [cytosol] + Pi [cytosol]. MAR00343, encoded by ABCA1. Closed in the default model.
- cis-cetoleic acid [extracellular] → cis-cetoleic acid [cytosol]. MAR00322, encoded by SLC27A6 or FABP3 or SLC27A1 or CD36 or SLC27A3 or FABP2 or FABP1 or FABP7 or FABP5 or SLC27A4 or FABP6 or FABP4 or FABP12 or FABP9.
- ATP [cytosol] + cis-cetoleic acid [cytosol] + H2O [cytosol] → ADP [cytosol] + cis-cetoleic acid [extracellular] + H+ [cytosol] + Pi [cytosol]. MAR00325, encoded by ABCA1. Closed in the default model.
- cis-erucic acid [extracellular] → cis-erucic acid [cytosol]. MAR00318, encoded by SLC27A6 or FABP3 or SLC27A1 or CD36 or SLC27A3 or FABP2 or FABP1 or FABP7 or FABP5 or SLC27A4 or FABP6 or FABP4 or FABP12 or FABP9.
- ATP [cytosol] + cis-erucic acid [cytosol] + H2O [cytosol] → ADP [cytosol] + cis-erucic acid [extracellular] + H+ [cytosol] + Pi [cytosol]. MAR00321, encoded by ABCA1. Closed in the default model.
- cis-gondoic acid [extracellular] → cis-gondoic acid [cytosol]. MAR00292, encoded by SLC27A6 or FABP3 or SLC27A1 or CD36 or SLC27A3 or FABP2 or FABP1 or FABP7 or FABP5 or SLC27A4 or FABP6 or FABP4 or FABP12 or FABP9.
- ATP [cytosol] + cis-gondoic acid [cytosol] + H2O [cytosol] → ADP [cytosol] + cis-gondoic acid [extracellular] + H+ [cytosol] + Pi [cytosol]. MAR00295, encoded by ABCA1. Closed in the default model.
- ATP [cytosol] + cis-gondoic acid [extracellular] + H2O [cytosol] → ADP [cytosol] + cis-gondoic acid [cytosol] + H+ [cytosol] + Pi [cytosol]. Transport of 11-Cis-Eicosenoate, Active, encoded by SLC27A5 or SLC27A6 or SLC27A1 or SLC27A2 or SLC27A3 or SLC27A4. PMID 16868315, 17901542, 16357361, 17495600. Closed in the default model.
- cis-vaccenic acid [extracellular] → cis-vaccenic acid [cytosol]. MAR00258, encoded by SLC27A6 or FABP3 or SLC27A1 or CD36 or SLC27A3 or FABP2 or FABP1 or FABP7 or FABP5 or SLC27A4 or FABP6 or FABP4 or FABP12 or FABP9. Closed in the default model.
- ATP [cytosol] + cis-vaccenic acid [cytosol] + H2O [cytosol] → ADP [cytosol] + cis-vaccenic acid [extracellular] + H+ [cytosol] + Pi [cytosol]. MAR00261, encoded by ABCA1.
- DHA [extracellular] → DHA [cytosol]. MAR00376, encoded by SLC27A6 or FABP3 or SLC27A1 or CD36 or SLC27A3 or FABP2 or FABP1 or FABP7 or FABP5 or SLC27A4 or FABP6 or FABP4 or FABP12 or FABP9. Closed in the default model.
- ATP [cytosol] + DHA [cytosol] + H2O [cytosol] → ADP [cytosol] + DHA [extracellular] + H+ [cytosol] + Pi [cytosol]. MAR00379, encoded by ABCA1.
- DHA [extracellular] + Na+ [extracellular] → DHA [cytosol] + Na+ [cytosol]. MAR08945 (EC 6.2.1.-), encoded by SLC27A6 or SLC27A1 or SLC27A3 or SLC27A4. MetaNetX MNXR99458. Closed in the default model.
- DPA [extracellular] → DPA [cytosol]. MAR00364, encoded by SLC27A6 or FABP3 or SLC27A1 or CD36 or SLC27A3 or FABP2 or FABP1 or FABP7 or FABP5 or SLC27A4 or FABP6 or FABP4 or FABP12 or FABP9.
- ATP [cytosol] + DPA [cytosol] + H2O [cytosol] → ADP [cytosol] + DPA [extracellular] + H+ [cytosol] + Pi [cytosol]. MAR00367, encoded by ABCA1. Closed in the default model.
- eicosanoate [extracellular] → eicosanoate [cytosol]. MAR00282, encoded by SLC27A6 or FABP3 or SLC27A1 or CD36 or SLC27A3 or FABP2 or FABP1 or FABP7 or FABP5 or SLC27A4 or FABP6 or FABP4 or FABP12 or FABP9. Closed in the default model.
- ATP [cytosol] + eicosanoate [cytosol] + H2O [cytosol] → ADP [cytosol] + eicosanoate [extracellular] + H+ [cytosol] + Pi [cytosol]. MAR00287, encoded by ABCA1. Closed in the default model.
- eicosanoate [extracellular] + Na+ [extracellular] → eicosanoate [cytosol] + Na+ [cytosol]. MAR08942 (EC 6.2.1.-), encoded by SLC27A6 or SLC27A1 or SLC27A3 or SLC27A4. MetaNetX MNXR99455. Closed in the default model.
- ATP [cytosol] + CoA [cytosol] + eicosanoate [extracellular] → AMP [cytosol] + eicosanoyl-CoA [cytosol] + PPi [cytosol]. Uptake of Arachidate, no gene assigned. PMID 10518211, 20086080, 12856180, 26635907. Rhea 46209, 46208; MetaNetX MNXR95919.
- eicosanoyl-CoA [cytosol] ⇌ eicosanoyl-CoA [peroxisome]. Fatty Acid Intracellular Transport, no gene assigned. MetaNetX MNXR95914.
- elaidate [extracellular] → elaidate [cytosol]. MAR00266, encoded by SLC27A6 or FABP3 or SLC27A1 or CD36 or SLC27A3 or FABP2 or FABP1 or FABP7 or FABP5 or SLC27A4 or FABP6 or FABP4 or FABP12 or FABP9. PMID 12856180, 12883891, 11023036, 1554704, 18021224, 4553030, 793184, 8725559, 8781017, 12739169. MetaNetX MNXR97915. Closed in the default model.
- ATP [cytosol] + elaidate [cytosol] + H2O [cytosol] → ADP [cytosol] + elaidate [extracellular] + H+ [cytosol] + Pi [cytosol]. MAR00269, encoded by ABCA1. PMID 16858612. MetaNetX MNXR105491.
- EPA [extracellular] → EPA [cytosol]. MAR00360, encoded by SLC27A6 or FABP3 or SLC27A1 or CD36 or SLC27A3 or FABP2 or FABP1 or FABP7 or FABP5 or SLC27A4 or FABP6 or FABP4 or FABP12 or FABP9.
- ATP [cytosol] + EPA [cytosol] + H2O [cytosol] → ADP [cytosol] + EPA [extracellular] + H+ [cytosol] + Pi [cytosol]. MAR00363, encoded by ABCA1. Closed in the default model.
- EPA [cytosol] ⇌ EPA [peroxisome]. MAR02575, no gene assigned.
- EPA [cytosol] ⇌ EPA [nucleus]. MAR02564, no gene assigned.
- EPA + H+ + NADPH + O2 → (18R)-HEPE + H2O + NADP+ in the cytosol. MAR02585 (EC 1.14.99.1), encoded by PTGS2 or PTGS1.
- (18R)-HEPE [cytosol] + ATP [cytosol] + H2O [cytosol] → ADP [cytosol] + H+ [cytosol] + Pi [cytosol] + (18R)-HEPE [extracellular]. Transport (ATP-Dependent) into Extracellular Space (EC 3.6.3.44), encoded by ABCC1 or ABCC4. PMID 18353444, 23945567.
- EPA [cytosol] ⇌ EPA [endoplasmic reticulum]. MAR02569, no gene assigned.
- henicosanoic acid [extracellular] → henicosanoic acid [cytosol]. MAR00308, encoded by SLC27A6 or FABP3 or SLC27A1 or CD36 or SLC27A3 or FABP2 or FABP1 or FABP7 or FABP5 or SLC27A4 or FABP6 or FABP4 or FABP12 or FABP9.
- ATP [cytosol] + H2O [cytosol] + henicosanoic acid [cytosol] → ADP [cytosol] + H+ [cytosol] + henicosanoic acid [extracellular] + Pi [cytosol]. MAR00311, encoded by ABCA1. Closed in the default model.
- lauric acid [extracellular] → lauric acid [cytosol]. MAR00187, encoded by SLC27A6 or FABP3 or SLC27A1 or CD36 or SLC27A3 or FABP2 or FABP1 or FABP7 or FABP5 or SLC27A4 or FABP6 or FABP4 or FABP12 or FABP9. PMID 12856180, 12883891, 11023036, 1554704, 18021224, 4553030, 793184, 8725559, 8781017, 12739169. MetaNetX MNXR97211. Closed in the default model.
- ATP [cytosol] + H2O [cytosol] + lauric acid [cytosol] → ADP [cytosol] + H+ [cytosol] + lauric acid [extracellular] + Pi [cytosol]. MAR00190, encoded by CA12 or CA2 or CA9 or CA14 or CA6 or CA1 or NAE1 or CA3 or ABCA1 or AP1G1 or CA4 or CA7 or CA5B or CA5A or CA8 or CA13. PMID 16858612. MetaNetX MNXR105499.
- lignocerate [extracellular] → lignocerate [cytosol]. MAR00330, encoded by SLC27A6 or FABP3 or SLC27A1 or CD36 or SLC27A3 or FABP2 or FABP1 or FABP7 or FABP5 or SLC27A4 or FABP6 or FABP4 or FABP12 or FABP9. PMID 12856180, 12883891, 11023036, 1554704, 18021224, 4553030, 793184, 8725559, 8781017, 12739169. MetaNetX MNXR101065. Closed in the default model.
- ATP [cytosol] + H2O [cytosol] + lignocerate [cytosol] → ADP [cytosol] + H+ [cytosol] + lignocerate [extracellular] + Pi [cytosol]. MAR00335, encoded by ABCA1. PMID 16858612. MetaNetX MNXR105494. Closed in the default model.
- lignocerate [extracellular] + Na+ [extracellular] → lignocerate [cytosol] + Na+ [cytosol]. MAR08946 (EC 6.2.1.-), encoded by SLC27A6 or SLC27A1 or SLC27A3 or SLC27A4. MetaNetX MNXR99459. Closed in the default model.
- ATP [cytosol] + CoA [cytosol] + lignocerate [extracellular] → AMP [cytosol] + PPi [cytosol] + tetracosanoyl-CoA [cytosol]. Lignocerate Transport by FATP, encoded by SLC27A1 or SLC27A2.
- tetracosanoyl-CoA [cytosol] ⇌ tetracosanoyl-CoA [peroxisome]. MAR03019, encoded by ABCD1.
- ATP [cytosol] + H2O [cytosol] + tetracosanoyl-CoA [cytosol] → ADP [cytosol] + H+ [cytosol] + Pi [cytosol] + tetracosanoyl-CoA [peroxisome]. Transport of Lignocericyl Coenzyme A from Cytosol to Peroxisome., encoded by ABCD1 and ABCD2. PMID 17039367, 11248239, 18854420. MetaNetX MNXR101061. Closed in the default model.
- linoleate [extracellular] → linoleate [cytosol]. MAR00396, encoded by SLC27A6 or FABP3 or SLC27A1 or CD36 or SLC27A3 or FABP2 or FABP1 or FABP7 or FABP5 or SLC27A4 or FABP6 or FABP4 or FABP12 or FABP9. PMID 12883891, 12856180, 11023036, 1554704, 18021224, 4553030, 793184, 8725559, 8781017, 12739169. MetaNetX MNXR101107. Closed in the default model.
- ATP [cytosol] + H2O [cytosol] + linoleate [cytosol] → ADP [cytosol] + H+ [cytosol] + linoleate [extracellular] + Pi [cytosol]. MAR00399, encoded by ABCA1. PMID 16858612. MetaNetX MNXR105490. Closed in the default model.
- ATP [cytosol] + CoA [cytosol] + linoleate [extracellular] → AMP [cytosol] + linoleoyl-CoA [cytosol] + PPi [cytosol]. Uptake of Linoleic Acid, encoded by SLC27A4. PMID 10518211, 20086080, 12856180, 26635907. MetaNetX MNXR101075.
- ATP [cytosol] + H2O [cytosol] + linoleoyl-CoA [cytosol] → ADP [cytosol] + H+ [cytosol] + linoleoyl-CoA [peroxisome] + Pi [cytosol]. MAR03013, encoded by IDH3G or PDZD4 or ABCD1 or SLC6A8 or PNCK or DUSP9 or SSR4 or SRPK3 or BCAP31 or PLXNB3 or L1CAM. PMID 18619829. MetaNetX MNXR106314.
- linoleoyl-CoA [cytosol] → linoleoyl-CoA [endoplasmic reticulum]. Transport Reaction (EC 2.3.1.15), no gene assigned. PMID 17466261. MetaNetX MNXR105455. Closed in the default model.
- margaric acid [extracellular] → margaric acid [cytosol]. MAR00236, encoded by SLC27A6 or FABP3 or SLC27A1 or CD36 or SLC27A3 or FABP2 or FABP1 or FABP7 or FABP5 or SLC27A4 or FABP6 or FABP4 or FABP12 or FABP9.
- ATP [cytosol] + H2O [cytosol] + margaric acid [cytosol] → ADP [cytosol] + H+ [cytosol] + margaric acid [extracellular] + Pi [cytosol]. MAR00239, encoded by ABCA1. Closed in the default model.
- mead acid [extracellular] → mead acid [cytosol]. MAR00304, encoded by SLC27A6 or FABP3 or SLC27A1 or CD36 or SLC27A3 or FABP2 or FABP1 or FABP7 or FABP5 or SLC27A4 or FABP6 or FABP4 or FABP12 or FABP9.
- ATP [cytosol] + H2O [cytosol] + mead acid [cytosol] → ADP [cytosol] + H+ [cytosol] + mead acid [extracellular] + Pi [cytosol]. MAR00307, encoded by ABCA1. Closed in the default model.
- myristic acid [extracellular] → myristic acid [cytosol]. MAR00195, encoded by SLC27A6 or FABP3 or SLC27A1 or CD36 or SLC27A3 or FABP2 or FABP1 or FABP7 or FABP5 or SLC27A4 or FABP6 or FABP4 or FABP12 or FABP9. PMID 12856180, 12883891, 11023036, 1554704, 18021224, 4553030, 793184, 8725559, 8781017, 12739169. Closed in the default model.
- ATP [cytosol] + H2O [cytosol] + myristic acid [cytosol] → ADP [cytosol] + H+ [cytosol] + myristic acid [extracellular] + Pi [cytosol]. MAR00198, encoded by ABCA1. PMID 16858612. MetaNetX MNXR105500. Closed in the default model.
- ATP [cytosol] + CoA [cytosol] + myristic acid [extracellular] → AMP [cytosol] + myristoyl-CoA [cytosol] + PPi [cytosol]. Uptake of Hexadecanoate, no gene assigned. PMID 10518211, 20086080, 12856180, 26635907. MetaNetX MNXR104970.
- SMCFA-blood-pool → 0.125 butyrate + 0.125 decanoic acid + 0.125 heptylic acid + 0.125 hexanoic acid + 0.125 nonanoic acid + 0.125 octanoic acid + 0.125 undecylic acid + 0.125 valeric acid in the extracellular. MAR00017, no gene assigned. Closed in the default model.
- decanoic acid [extracellular] ⇌ decanoic acid [cytosol]. MAR00179, encoded by SLC27A6 or FABP3 or SLC27A1 or CD36 or SLC27A3 or FABP2 or FABP1 or FABP7 or FABP5 or SLC27A4 or FABP6 or FABP4 or FABP12 or FABP9. PMID 12856180, 12883891, 11023036, 1554704, 18021224, 4553030, 793184, 8725559, 8781017, 12739169.
- ATP [cytosol] + decanoic acid [cytosol] + H2O [cytosol] → ADP [cytosol] + decanoic acid [extracellular] + H+ [cytosol] + Pi [cytosol]. ATP-Binding Cassette (ABC) Tcdb:3.A.1.211.1 (EC 1.3.1.27), encoded by ABCA1. PMID 16858612. MetaNetX MNXR105498. Closed in the default model.
- heptylic acid [extracellular] → heptylic acid [cytosol]. MAR00170, encoded by SLC27A6 or FABP3 or SLC27A1 or CD36 or SLC27A3 or FABP2 or FABP1 or FABP7 or FABP5 or SLC27A4 or FABP6 or FABP4 or FABP12 or FABP9. Closed in the default model.
- hexanoic acid [extracellular] ⇌ hexanoic acid [cytosol]. MAR00167, encoded by SLC27A6 or FABP3 or SLC27A1 or CD36 or SLC27A3 or FABP2 or FABP1 or FABP7 or FABP5 or SLC27A4 or FABP6 or FABP4 or FABP12 or FABP9.
- nonanoic acid [extracellular] ⇌ nonanoic acid [cytosol]. MAR00176, encoded by SLC27A6 or FABP3 or SLC27A1 or CD36 or SLC27A3 or FABP2 or FABP1 or FABP7 or FABP5 or SLC27A4 or FABP6 or FABP4 or FABP12 or FABP9.
- octanoic acid [extracellular] ⇌ octanoic acid [cytosol]. MAR00173, encoded by SLC27A6 or FABP3 or SLC27A1 or CD36 or SLC27A3 or FABP2 or FABP1 or FABP7 or FABP5 or SLC27A4 or FABP6 or FABP4 or FABP12 or FABP9.
- undecylic acid [extracellular] → undecylic acid [cytosol]. MAR00183, encoded by SLC27A6 or FABP3 or SLC27A1 or CD36 or SLC27A3 or FABP2 or FABP1 or FABP7 or FABP5 or SLC27A4 or FABP6 or FABP4 or FABP12 or FABP9. Closed in the default model.
- valeric acid [extracellular] ⇌ valeric acid [cytosol]. MAR00164, encoded by SLC27A6 or FABP3 or SLC27A1 or CD36 or SLC27A3 or FABP2 or FABP1 or FABP7 or FABP5 or SLC27A4 or FABP6 or FABP4 or FABP12 or FABP9.
- phytanic acid [extracellular] → phytanic acid [cytosol]. MAR00440, no gene assigned.
- phytanic acid [cytosol] → phytanic acid [peroxisome]. MAR03478, no gene assigned.
- ATP [cytosol] + bile-PC pool [cytosol] + H2O [cytosol] → ADP [cytosol] + bile-PC pool [extracellular] + H+ [cytosol] + Pi [cytosol]. MAR00470, encoded by ABCB4. PMID 12663868, 16622704, 17404808. MetaNetX MNXR102419.
- glucosylceramide pool [cytosol] ⇌ glucosylceramide pool [extracellular]. MAR00770, encoded by GLTP.
- ATP [Golgi apparatus] + glucosylceramide pool [extracellular] + H2O [Golgi apparatus] → ADP [Golgi apparatus] + glucosylceramide pool [Golgi apparatus] + H+ [Golgi apparatus] + Pi [Golgi apparatus]. Endocytosis of Glucosylceramide, no gene assigned. Closed in the default model.
- glucosylceramide pool [cytosol] ⇌ glucosylceramide pool [Golgi apparatus]. MAR08146, encoded by CERT1. MetaNetX MNXR96646.
- glucosylceramide pool [Golgi apparatus] → glucosylceramide pool [extracellular]. Vesicle Transport of Glucosylceramide from Golgi to Extracellular, no gene assigned.
- ATP [lysosome] + glucosylceramide pool [extracellular] + H2O [lysosome] → ADP [lysosome] + glucosylceramide pool [lysosome] + H+ [lysosome] + Pi [lysosome]. Endocytosis of Glucosylceramide, no gene assigned. Closed in the default model.
- glucosylceramide pool [cytosol] ⇌ glucosylceramide pool [lysosome]. MAR00769, no gene assigned.
- sphingosine-1-phosphate [cytosol] ⇌ sphingosine-1-phosphate [extracellular]. MAR00782, no gene assigned. MetaNetX MNXR100152.
- D-lactate [extracellular] + H+ [extracellular] → D-lactate [cytosol] + H+ [cytosol]. MAR03858, encoded by SLC16A8 or SLC16A6 or SLC16A7 or SLC16A3 or SLC16A1 or SLC16A4 or SLC16A5.
- D-lactate [cytosol] + H+ [cytosol] ⇌ D-lactate [mitochondria] + H+ [mitochondria]. MAR08513, encoded by SLC16A1. MetaNetX MNXR97503.
- O2- [cytosol] → O2- [extracellular]. MAR03959, no gene assigned. MetaNetX MNXR102089. Closed in the default model.
- ATP + H2O → ADP + H+ + Pi in the cytosol. MAR03964, no gene assigned. Rhea 13066, 13065; KEGG R00086. Closed in the default model.
- pyridoxal [cytosol] ⇌ pyridoxal [extracellular]. MAR04062, no gene assigned. PMID 14977409, 4469603. Rhea 28465, 28462; MetaNetX MNXR103370.
- pyridoxal-phosphate [cytosol] ⇌ pyridoxal-phosphate [extracellular]. MAR04063, no gene assigned. PMID 14977409. MetaNetX MNXR103359.
- xanthurenate [cytosol] ⇌ xanthurenate [extracellular]. MAR04249, no gene assigned. PMID 18124509, 6027578. MetaNetX MNXR105432.
- methylimidazoleacetic acid [cytosol] ⇌ methylimidazoleacetic acid [extracellular]. MAR04432, no gene assigned. MetaNetX MNXR94920.
- adenine [cytosol] ⇌ adenine [extracellular]. MAR04847, encoded by SLC29A2. PMID 12838422, 168203, 3728675, 8438778, 12006583, 14747464, 16595656, 17187757, 17279066, 6778226, 7479738, 7419607, 1260500. MetaNetX MNXR95445.
- hypoxanthine [cytosol] ⇌ hypoxanthine [extracellular]. MAR04848, encoded by SLC29A2. PMID 12838422, 168203, 3728675, 8438778, 12006583, 14747464, 16595656, 17187757, 17279066, 6778226, 7479738, 7419607, 1260500. MetaNetX MNXR100749.
- NH3 [cytosol] → NH3 [extracellular]. MAR04873, encoded by RHAG. PMID 3888072. MetaNetX MNXR101951. Closed in the default model.
- uracil [cytosol] ⇌ uracil [extracellular]. MAR04882, encoded by SLC29A2. PMID 12838422, 168203, 3728675, 8438778, 12006583, 14747464, 16595656, 17187757, 17279066, 6778226, 7479738, 7419607, 1260500. Rhea 27320, 27318; MetaNetX MNXR105147.
- H2O [cytosol] ⇌ H2O [extracellular]. MAR04885, encoded by AQP6 or SLC5A1 or AQP8 or AQP10 or AQP5 or AQP7 or AQP3 or AQP2 or AQP4 or AQP1 or AQP7B. PMID 3888072, 4684694. Rhea 29670, 29667; MetaNetX MNXR98641.
- O2 [cytosol] → O2 [extracellular]. MAR04896, no gene assigned. MetaNetX MNXR102090. Closed in the default model.
- 3 Na+ [extracellular] + Pi [extracellular] → 3 Na+ [cytosol] + Pi [cytosol]. MAR04910, encoded by SLC17A2 or SLC17A3 or SLC17A1 or SLC34A1 or SLC17A4 or SLC34A2. PMID 12750889, 12759754, 12806205, 12811560. MetaNetX MNXR102874. Closed in the default model.
- 3 Na+ [extracellular] + 2 Pi [extracellular] → 3 Na+ [cytosol] + 2 Pi [cytosol]. MAR04911, encoded by SLC20A1 or SLC20A2. MetaNetX MNXR102875.
- 2 Na+ [extracellular] + Pi [extracellular] → 2 Na+ [cytosol] + Pi [cytosol]. MAR04912, encoded by SLC20A1 or SLC20A2 or SLC34A3. MetaNetX MNXR102876.
- CO2 [cytosol] ⇌ CO2 [extracellular]. MAR04919, no gene assigned. PMID 3888072, 911815. MetaNetX MNXR96810.
- 3 Na+ [extracellular] + succinate [extracellular] → 3 Na+ [cytosol] + succinate [cytosol]. MAR04938, encoded by SLC13A3. PMID 12739168, 12915942. MetaNetX MNXR104625. Closed in the default model.
- 2 Na+ [extracellular] + succinate [extracellular] → 2 Na+ [cytosol] + succinate [cytosol]. MAR04939, encoded by SLC13A2. MetaNetX MNXR104624. Closed in the default model.
- UTP [cytosol] → UTP [extracellular]. MAR04947, no gene assigned. PMID 179827, 9305892. MetaNetX MNXR105176. Closed in the default model.
- acetaldehyde [cytosol] ⇌ acetaldehyde [extracellular]. MAR04948, no gene assigned. MetaNetX MNXR95212.
- urea [cytosol] ⇌ urea [extracellular]. MAR04949, encoded by AQP9 or SLC14A2 or SLC14A1. PMID 10505683, 10747366, 11546670, 12571750, 12856182, 8514890, 9124577. Rhea 32802, 32799; MetaNetX MNXR105156.
- nicotinamide [cytosol] ⇌ nicotinamide [extracellular]. MAR04969, no gene assigned. PMID 17928533. MetaNetX MNXR101918.
- thymine [cytosol] ⇌ thymine [extracellular]. MAR04980, encoded by SLC29A2. PMID 12838422, 168203, 3728675, 8438778, 12006583, 14747464, 16595656, 17187757, 17279066, 6778226, 7479738, 7419607, 1260500. MetaNetX MNXR104853.
- guanine [cytosol] → guanine [extracellular]. MAR04985, encoded by SLC29A2. PMID 12838422, 168203, 3728675, 8438778, 12006583, 14747464, 16595656, 17187757, 17279066, 6778226, 7479738, 7419607, 1260500. MetaNetX MNXR100465. Closed in the default model.
- H2S [cytosol] ⇌ H2S [extracellular]. MAR04990, no gene assigned. MetaNetX MNXR105404.
- pyridoxine [cytosol] ⇌ pyridoxine [extracellular]. MAR04993, no gene assigned. PMID 14977409. Rhea 28473, 28470; MetaNetX MNXR103364.
- spermidine [cytosol] ⇌ spermidine [extracellular]. MAR04994, encoded by SLC22A1. PMID 1526979. Rhea 35042, 35039; MetaNetX MNXR104495.
- glucosamine [extracellular] → glucosamine [cytosol]. MAR04996, encoded by SLC2A1 or SLC2A2 or SLC2A4. PMID 12750891. MetaNetX MNXR100035.
- ethanol [cytosol] ⇌ ethanol [extracellular]. MAR05000, no gene assigned. Rhea 35270, 35267; MetaNetX MNXR97980.
- ribitol [cytosol] ⇌ ribitol [extracellular]. MAR05002, no gene assigned. PMID 15234337. MetaNetX MNXR103438.
- bilirubin [extracellular] + Na+ [extracellular] → bilirubin [cytosol] + Na+ [cytosol]. MAR05005, encoded by CP. PMID 11023036, 1554704, 18021224, 4553030, 8725559. MetaNetX MNXR105407. Closed in the default model.